AGORA2 Streptococcus thermophilus JIM 8232: Fructose and mannose metabolism
Organism: Streptococcus thermophilus JIM 8232
10 reactions and 20 genes.

- beta-D-fructofuranose 2,6-bisphosphate(4-) + H2O -> D-Fructose 6-phosphate + phosphate in the cytosol. Fructose-2, 6-Bisphosphate 2-Phosphatase (EC 3.1.3.46), encoded by STH8232_RS05135 or STH8232_RS05140.
- D-Mannose 6-phosphate <-> D-Fructose 6-phosphate in the cytosol. Mannose-6-Phosphate Isomerase (EC 5.3.1.8), encoded by manA [WP_011226534.1] or STH8232_RS08570 or STH8232_RS06770 or WP_014621760.1 or STH8232_RS06775 or WP_014621759.1.
- ATP + L-fucose -> ADP + L-Fucose 1-phosphate + H+ in the cytosol. Fucokinase (EC 2.7.1.52), encoded by STH8232_RS02260 or WP_014608013.1.
- ATP + D-Mannose -> ADP + H+ + D-Mannose 6-phosphate in the cytosol. Hexokinase (D-Mannose:ATP) (EC 2.7.1.1, 2.7.1.7), no gene assigned.
- H2O + NAD+ + Salicylaldehyde <-> 2 H+ + NADH + Salicylic acid, o-Hydroxybenzoic acid in the cytosol. salicylaldehyde:NAD+ oxidoreductase, encoded by STH8232_RS06600 or WP_014621738.1.
- D-glucose <-> D-Fructose in the cytosol. xylose isomerase (EC 5.3.1.5), encoded by WP_014621107.1 or STH8232_RS01275.
- ATP + D-Fructose -> ADP + D-Fructose 6-phosphate + H+ in the cytosol. Hexokinase (D-Fructose:ATP) (EC 2.7.1.1, 2.7.1.4), encoded by WP_014621951.1 or STH8232_RS08575.
- ATP + D-Fructose -> ADP + D-Fructose 1-phosphate + H+ in the cytosol. Ketohexokinase (EC 2.7.1.3), encoded by STH8232_RS04390.
- D-Fructose 1-phosphate <-> Dihydroxyacetone phosphate + D-Glyceraldehyde in the cytosol. D-Fructose 1-Phosphate D-Glyceraldehyde-3-Phosphate-Lyase (EC 4.1.2.13), encoded by STH8232_RS09450.
- ATP + D-Glyceraldehyde -> ADP + Glyceraldehyde 3-phosphate + H+ in the cytosol. Triokinase (EC 2.7.1.28), encoded by WP_041829027.1 or STH8232_RS03620.